One subsystem of iPAU1129 (draeger-lab/SBMLsqueezer), a genome-scale metabolic model of Pseudomonas aeruginosa UCBPP-PA14: 171 reactions.

Boundary reactions, extracellular, leaves the system: (R)-3-Hydroxybutanoate; 2-heptyl-3-hydroxy-4-quinolone; 2-keto-3-deoxygluconate; 2-Oxoglutarate; 4-Hydroxyphenylacetate; Acetate; Acetoacetate; Adenosine; Ala-Gln; Ala-His; ala-L-asp-L; Ala-Leu; ala-L-glu-L; ala-L-Thr-L; Allantoin; Aminoethanol; Amylotriose; Arsenate; Arsenite; BET; butanesulfonate; Butyrate; Ca2+; Cbl; Cd2+; Choline; chromate; Citrate; Cl-; Co2+; Cu2+; Cyanate; Cys-Gly; L-Cystine; Cytidine; Cytosine; D-Alanine; Deoxyadenosine; Deoxycytidine; Deoxyguanosine; Deoxyinosine; Deoxyuridine; D-Fructose; D-fructose-6-phosphate; D-Galactonate; D-Galacturonate; D-Glucarate; D-glucose-6-phosphate; D-Lyxitol; D-Malate; D-Methionine; D-Mucic acid; D-Ribose; D-Serine; ethanesulfonate; fe3; Ferrichrome; Fumarate; Galactose; Glucuronate; gly-asn-L; gly-asp-L; Glycerol; Glycerol-3-phosphate; Glycolate; Gly-Cys; Gly-Gln; gly-glu-L; Gly-Leu; Gly-Met; Gly-Phe; gly-pro-L; Gly-Tyr; H2S2O3; hexanesulfonate; Hg2+; HYXN; Inosine; Isethionate; 5'-Deoxyadenosine; L-alanylglycine; L-Arabinose; L-Asparagine; L-Cysteate; L-Glutamine; L-Inositol; L-Lactate; L-Malate; L-methionine R-oxide; L-Methionine S-oxide; L-Sorbose; Malonate; Maltohexaose; Maltose; Mannose; methanesulfonate; met-L-ala-L; Mn2+; Molybdate; MOPS; N-Acetyl-D-glucosamine; Ni2+; Nitrite; N2; Pb; phosphoethanolamine KDO(2)-lipid (A); PPi; Propionate; Putrescine; Pyruvate; Sorbitol; Spermidine; Succinate; Sulfoacetate; Taurine; Thiamin; Thymidine; Thyminose; trans-4-Hydroxy-L-proline; Uracil; Urea; Uridine; Vitamin B12; Vitamin B12r; XAN; Xylitol; Xylose; Zn2+; cis-Aconitate; Glycolate; D-Mannitol; Itaconate; Urocanate; GABA.

Boundary reactions, cytoplasm, leaves the system: 5-Methylthioadenosine; Biomass.

Boundary reactions, extracellular, both ways: CO2; D-Glucose; D-Lactate; Fe2+; Glycine; H+; H2O; K+; L-Alanine; L-Arginine; L-Aspartate; L-Cysteine; L-Glutamate; L-Histidine; L-Isoleucine; L-Leucine; L-Lysine; L-Methionine; L-Phenylalanine; L-Proline; L-Serine; L-Threonine; L-Tryptophan; L-Tyrosine; L-Valine; Mg; Na+; NH3; Nitrate; O2; Ornithine; Phosphate; Sulfate.

Boundary reactions, extracellular, closed by default: GLCN; 2-Dehydro-D-gluconate.

Subsystem: Exchange